# Cardiolipin Biosynthesis CL(16:0/18:1(9Z)/22:5(7Z,10Z,13Z,16Z,19Z)/18:1(9Z)) (SMP0068703, PW069716)

Organism: Mus musculus
Category: Metabolic

## Reactions
1. NADH + Dihydroxyacetone phosphate + Hydrogen Ion => NAD + Glycerol 3-phosphate; enzyme: Glycerol-3-phosphate dehydrogenase [NAD(+)], cytoplasmic (Gpd1)
2. Palmityl-CoA + Glycerol 3-phosphate => Coenzyme A + LPA(16:0/0:0); enzyme: Glycerol-3-phosphate acyltransferase 1, mitochondrial (Gpam)
3. Oleoyl-CoA + LPA(16:0/0:0) => Coenzyme A + PA(16:0/18:1(9Z)); enzyme: 1-acyl-sn-glycerol-3-phosphate acyltransferase epsilon (Agpat5)
4. Transport: PA(16:0/18:1(9Z)) [Mitochondrial Outer Membrane] => PA(16:0/18:1(9Z)) [Mitochondrial Inner Membrane]
5. PA(16:0/18:1(9Z)) + Cytidine triphosphate => CDP-DG(16:0/18:1(9Z)) + Pyrophosphate; enzyme: Phosphatidate cytidylyltransferase 2 (Cds2); EC 2.7.7.41
6. CDP-DG(16:0/18:1(9Z)) + Glycerol 3-phosphate => Cytidine monophosphate + PGP(16:0/18:1(9Z)); enzyme: CDP-diacylglycerol--glycerol-3-phosphate 3-phosphatidyltransferase, mitochondrial (Pgs1); EC 2.7.8.5
7. Water + PGP(16:0/18:1(9Z)) => PG(16:0/18:1(9Z)) + Phosphate; enzyme: Phosphatidylglycerophosphatase and protein-tyrosine phosphatase 1 (Ptpmt1)
8. CDP-DG(22:5(7Z,10Z,13Z,16Z,19Z)/18:1(9Z)) + PG(16:0/18:1(9Z)) => Cytidine monophosphate + CL(16:0/18:1(9Z)/22:5(7Z,10Z,13Z,16Z,19Z)/18:1(9Z)); enzyme: Cardiolipin synthase (CMP-forming) (Crls1)

## Linked pathways
Glycolysis via Dihydroxyacetone phosphate

## Proteins
Glycerol-3-phosphate acyltransferase 1, mitochondrial (Gpam, Q61586); Phosphatidylglycerophosphatase and protein-tyrosine phosphatase 1 (Ptpmt1, Q66GT5); CDP-diacylglycerol--glycerol-3-phosphate 3-phosphatidyltransferase, mitochondrial (Pgs1, Q8BHF7); Phosphatidate cytidylyltransferase 2 (Cds2, Q99L43); 1-acyl-sn-glycerol-3-phosphate acyltransferase epsilon (Agpat5, Q9D1E8); Cardiolipin synthase (CMP-forming) (Crls1, Q80ZM8); Glycerol-3-phosphate dehydrogenase [NAD(+)], cytoplasmic (Gpd1, P13707)

## Metabolites
CDP-DG(16:0/18:1(9Z)); CDP-DG(22:5(7Z,10Z,13Z,16Z,19Z)/18:1(9Z)); CL(16:0/18:1(9Z)/22:5(7Z,10Z,13Z,16Z,19Z)/18:1(9Z)); Coenzyme A; Cytidine monophosphate; Cytidine triphosphate; Dihydroxyacetone phosphate; Glycerol 3-phosphate; Hydrogen Ion; LPA(16:0/0:0); NAD; NADH; Oleoyl-CoA; PA(16:0/18:1(9Z)); PG(16:0/18:1(9Z)); PGP(16:0/18:1(9Z)); Palmityl-CoA; Phosphate; Pyrophosphate; Water

## Description
Cardiolipin (CL) is an important component of the inner mitochondrial membrane where it constitutes about 20% of the total lipid composition. It is essential for the optimal function of numerous enzymes that are involved in mitochondrial energy metabolism (Wikipedia). Cardiolipin biosynthesis occurs mainly in the mitochondria, but there also exists an alternative synthesis route for CDP-diacylglycerol that takes place in the endoplasmic reticulum. This second route may supplement this pathway. All membrane-localized enzymes are coloured dark green in the image. First, dihydroxyacetone phosphate (or glycerone phosphate) from glycolysis is used by the cytosolic enzyme glycerol-3-phosphate dehydrogenase [NAD(+)] to synthesize sn-glycerol 3-phosphate. Second, the mitochondrial outer membrane enzyme glycerol-3-phosphate acyltransferase esterifies an acyl-group to the sn-1 position of sn-glycerol 3-phosphate to form 1-acyl-sn-glycerol 3-phosphate (lysophosphatidic acid or LPA). Third, the enzyme 1-acyl-sn-glycerol-3-phosphate acyltransferase converts LPA into phosphatidic acid (PA or 1,2-diacyl-sn-glycerol 3-phosphate) by esterifying an acyl-group to the sn-2 position of the glycerol backbone. PA is then transferred to the inner mitochondrial membrane to continue cardiolipin synthesis. Fourth, magnesium-dependent phosphatidate cytidylyltransferase catalyzes the conversion of PA into CDP-diacylglycerol. Fifth, CDP-diacylglycerol--glycerol-3-phosphate 3-phosphatidyltransferase synthesizes phosphatidylglycerophosphate (PGP). Sixth, phosphatidylglycerophosphatase and protein-tyrosine phosphatase dephosphorylates PGP to form phosphatidylglycerol (PG). Last, cardiolipin synthase catalyzes the synthesis of cardiolipin by transferring a phosphatidyl group from a second CDP-diacylglycerol to PG. It requires a divalent metal cation cofactor.